Oscillatoria-nigro-viridis (paromita98/RECONSTRUCTION-OF-GENOME-SCALE-METABOLIC-MODEL): NAD biosynthesis from 2-amino-3-carboxymuconate semialdehyde
Organism: an organism or community that the file does not name
5 reactions and 1 gene.

- ATP + Nicotinamide ribonucleotide ⇌ PPi + NAD in the cytosol. ATP:nicotinamide-nucleotide adenylyltransferase (EC 2.7.7.18), no gene assigned.
- H+ + PRPP + Quinolinate → PPi + CO2 + Nicotinate ribonucleotide in the cytosol. Nicotinate-nucleotide:pyrophosphate phosphoribosyltransferase (carboxylating) (EC 2.4.2.19), no gene assigned.
- ATP + Nicotinate ribonucleotide ⇌ PPi + Deamido-NAD in the cytosol. ATP:nicotinamide-nucleotide adenylyltransferase (EC 2.7.7.18), no gene assigned.
- NH3 + ATP + Deamido-NAD → PPi + 2 H+ + NAD + AMP in the cytosol. deamido-NAD+:ammonia ligase (AMP-forming) (EC 6.3.5.1), encoded by NC_019729_1_7153598_7151868.
- H2O + ATP + L-Glutamine + Deamido-NAD → PPi + 2 H+ + NAD + L-Glutamate + AMP in the cytosol. Deamido-NAD+:L-glutamine amido-ligase (AMP-forming) (EC 6.3.5.1), encoded by NC_019729_1_7153598_7151868.